Pathway: Carbon fixation in photosynthetic organisms - Gordonia sp. YC-JH1
KEGG pathway goc00710
Organism: Gordonia sp. YC-JH1 (Prokaryotes > Bacteria > Actinomycetota > Gordonia)
Projected from a reference pathway through KEGG orthologs, so not all of it need apply to this organism.
Class: Metabolism > Energy metabolism

Reductive pentose phosphate cycle (Calvin cycle) (module M00165, partly present):
(1) CO2 + D-Ribulose 1,5-bisphosphate => 3-Phospho-D-glycerate. Reaction R00024. No gene is listed for this step.
(2) 3-Phospho-D-glycerate => 3-Phospho-D-glyceroyl phosphate. ATP + 3-Phospho-D-glycerate <=> ADP + 3-Phospho-D-glyceroyl phosphate (R01512, EC 2.7.2.3). Catalysed by phosphoglycerate kinase: pgk (CXX93_12950).
(3) 3-Phospho-D-glyceroyl phosphate => D-Glyceraldehyde 3-phosphate. D-Glyceraldehyde 3-phosphate + Orthophosphate + NAD+ <=> 3-Phospho-D-glyceroyl phosphate + NADH + H+ (R01061, EC 1.2.1.12). Catalysed by glyceraldehyde 3-phosphate dehydrogenase (phosphorylating): gap (CXX93_12955).
(4) D-Glyceraldehyde 3-phosphate <=> Glycerone phosphate (R01015, EC 5.3.1.1). Catalysed by triosephosphate isomerase (TIM): CXX93_12945.
(5) D-Glyceraldehyde 3-phosphate + Glycerone phosphate => D-Fructose 1,6-bisphosphate. D-Fructose 1,6-bisphosphate <=> Glycerone phosphate + D-Glyceraldehyde 3-phosphate (R01068, EC 4.1.2.13). Catalysed by fructose-bisphosphate aldolase, class II: CXX93_05630.
(6) D-Fructose 1,6-bisphosphate => D-Fructose 6-phosphate. D-Fructose 1,6-bisphosphate + H2O <=> D-Fructose 6-phosphate + Orthophosphate (R00762, EC 3.1.3.11). Catalysed by fructose-1,6-bisphosphatase II: glpX (CXX93_16570).
(7) D-Fructose 6-phosphate + D-Glyceraldehyde 3-phosphate <=> D-Erythrose 4-phosphate + D-Xylulose 5-phosphate (R01067, EC 2.2.1.1). Catalysed by transketolase: CXX93_12890.
(8) D-Erythrose 4-phosphate + Glycerone phosphate => Sedoheptulose 1,7-bisphosphate. Sedoheptulose 1,7-bisphosphate <=> Glycerone phosphate + D-Erythrose 4-phosphate (R01829, EC 4.1.2.13). Catalysed by fructose-bisphosphate aldolase, class II: CXX93_05630.
(9) From the product of step 7: D-Erythrose 4-phosphate + D-Fructose 6-phosphate => Sedoheptulose 7-phosphate + D-Glyceraldehyde 3-phosphate. Sedoheptulose 7-phosphate + D-Glyceraldehyde 3-phosphate <=> D-Erythrose 4-phosphate + D-Fructose 6-phosphate (R08575, EC 2.2.1.2). Catalysed by transaldolase: tal (CXX93_12895).
(10) From the product of step 8: Sedoheptulose 1,7-bisphosphate => Sedoheptulose 7-phosphate. Reaction R01845. No gene is listed for this step.
(11) Sedoheptulose 7-phosphate + D-Glyceraldehyde 3-phosphate <=> D-Ribose 5-phosphate + D-Xylulose 5-phosphate (R01641, EC 2.2.1.1). Catalysed by transketolase: CXX93_12890.
(12) D-Ribose 5-phosphate <=> D-Ribulose 5-phosphate (R01056, EC 5.3.1.6). Catalysed by ribose 5-phosphate isomerase B: CXX93_14660.
(13) From the product of step 11: D-Xylulose 5-phosphate => D-Ribulose 5-phosphate. D-Ribulose 5-phosphate <=> D-Xylulose 5-phosphate (R01529, EC 5.1.3.1). Catalysed by ribulose-phosphate 3-epimerase: rpe (CXX93_13010).
(14) D-Ribulose 5-phosphate => D-Ribulose 1,5-bisphosphate. Reaction R01523. No gene is listed for this step.

Further reactions:
- Phosphoenolpyruvate => Oxaloacetate. Orthophosphate + Oxaloacetate <=> H2O + Phosphoenolpyruvate + CO2 (R00345, EC 4.1.1.31). Catalysed by phosphoenolpyruvate carboxylase: CXX93_12935.
